Redox Metabolism in an organism or community that the file does not name
Subsystem of SRR9206504.asm1 (Gibbons-Lab/2021_microbiome_course_data), a genome-scale metabolic model of an organism or community that the file does not name. It holds 7 reactions and 9 genes.
The model file names no subsystems; reactions are grouped by the subsystem or pathway that their identifiers have in BiGG, VMH, KEGG or MetaCyc, so a group may be only a fragment of its pathway.

- Formaldehyde + H2O + NAD+ -> Formate + 2 H+ + NADH in the cytosol. Aldehyde dehydrogenase  formaldehyde  NAD (EC 1.2.1.46), encoded by k141_37_21 or k141_82_238 or (k141_37_20 and k141_37_21). Rhea 16425, 16426; KEGG R00604; MetaNetX MNXR95732.
- 2 H+ [cytosol] + Menaquinol 8 [cytosol] + 0.5 O2 [cytosol] -> H2O [cytosol] + 2 H+ [extracellular space] + Menaquinone 8 [cytosol]. CYTBD2, encoded by k141_86_336. MetaNetX MNXR97032.
- 2 Mycothiol (reduced) + NADP+ <-> H+ + Mycothiol (oxidized - dimer) + NADPH in the cytosol. MYCTR, encoded by k141_5_57. MetaNetX MNXR101792.
- Oxidized glutathione + 2 Mycothiol (reduced) -> 2 Reduced glutathione + Mycothiol (oxidized - dimer) in the cytosol. MYCTR2, encoded by k141_5_57. MetaNetX MNXR101793.
- Ethanolamine + Reduced FMN + O2 -> Acetaldehyde + FMN C17H19N4O9P + Nitrite + 6 H+ in the cytosol. Nitronate Monooxygenase, encoded by k141_11_35 or k141_32_19.
- Carboxymycobactin T (R=8 carbon, final carbon is carboxyl group) [cytosol] + Iron (Fe3+) [extracellular space] -> Iron(III) chelated carboxymycobactin T (R=8 carbon, final carbon is carboxyl group) [cytosol]. CMCBTFL, encoded by k141_9_60 and k141_9_61. MetaNetX MNXR96798.
- Iron(III) chelated carboxymycobactin T (R=8 carbon, final carbon is carboxyl group) -> Carboxymycobactin T (R=8 carbon, final carbon is carboxyl group) + Iron (Fe3+) + H+ in the cytosol. CMCBTFU, encoded by k141_9_60 and k141_9_61. MetaNetX MNXR96799.